33959.508 (emmamglass/ProbioticsAndWomensHealth): Methane metabolism
Organism: Lactobacillus johnsonii
4 reactions and 4 genes.
The model file names no subsystems; reactions are grouped by the subsystem or pathway that their identifiers have in BiGG, VMH, KEGG or MetaCyc, so a group may be only a fragment of its pathway.
Identifiers like ljo:LJ_0687 are KEGG genes, often of other species, which seem to stand in for this genome's matching genes.

- Glycerone-phosphate + Glyceraldehyde3-phosphate <=> D-fructose-1,6-bisphosphate in the cytosol. Fructose-Bisphosphate Aldolase, Putative (EC 4.1.2.13), encoded by ljo:LJ_0687.
- ATP + D-fructose-6-phosphate <=> ADP + H+ + D-fructose-1,6-bisphosphate in the cytosol. Phosphofructokinase (EC 2.7.1.11), encoded by ljh:LJP_1085c.
- H4MPT + L-Serine <=> 5,10-Methylenetetrahydromethanopterin + H2O + Glycine in the cytosol. 5,10-methylenetetrahydromethanopterin:glycine hydroxymethyltransferase (EC 2.1.2.-, 2.1.2.1), encoded by ljh:LJP_0272.
- 7,8-didemethyl-8-hydroxy-5-deazariboflavin + lactyl-(2)-diphospho-(5')-guanosine => 10-[(2S,3S,4R)-5-{[(1S)-1-carboxylatoethyl phosphonato]oxy}-2,3,4-trihydroxypentyl]-8-hydroxy- 2,4-dioxo-2H,3H,4H,10H-pyrimido[4,5-b]quinolin-3-ide + H+ + GMP in the cytosol. (2S)-Lactyl-2-Diphospho-5'-Guanosine:7,8-Didemethyl-8-Hydroxy-5-Deazariboflavin Lactylphosphotransferase (EC 2.7.8.28), encoded by gah:GAH_01892.